One subsystem of gapfilled_cpd00264_c0 (C-CoMP-STC/GEM-mit1002), a genome-scale metabolic model of an organism or community that the file does not name: 5 reactions and 3 genes.
The model file names no subsystems; reactions are grouped by the subsystem or pathway that their identifiers have in BiGG, VMH, KEGG or MetaCyc, so a group may be only a fragment of its pathway.

- H2O + 3-Hydroxy-L-kynurenine -> L-Alanine + H+ + 3-Hydroxyanthranilate in the cytosol. 3-Hydroxy-L-kynurenine hydrolase (EC 3.7.1.3), encoded by 1609.
- H2O + L-Kynurenine <-> L-Alanine + H+ + Anthranilate in the cytosol. L-Kynurenine hydrolase (EC 3.7.1.3), encoded by 1609.
- H2O + Indole-3-acetamide -> NH3 + Indoleacetate in the cytosol. Indole-3-acetamide amidohydrolase (EC 3.5.1.4), encoded by 3639.
- O2 + L-Tryptophan -> N-Formylkynurenine in the cytosol. L-tryptophan:oxygen 2,3-oxidoreductase (decyclizing) (EC 1.13.11.11, 1.13.11.52), encoded by 1122.
- 2-Amino-3-carboxymuconate semialdehyde -> H2O + Quinolinate in the cytosol. rxn02989, no gene assigned.

Genes: 1609, 3639, 1122

Subsystem: Tryptophan metabolism